De Novo Triacylglycerol Biosynthesis TG(20:0/20:0/i-24:0) (SMP0105524, PW106565)

Organism: Rattus norvegicus
Category: Metabolic

Description
A triglyceride (TG, triacylglycerol, TAG, or triacylglyceride) is an ester derived from glycerol and three fatty acids. Triglycerides are the main constituents of body fat in humans and other animals, as well as vegetable fat. They are also present in the blood to enable the bidirectional transference of adipose fat and blood glucose from the liver, and are a major component of human skin oils (Wikipedia). De novo biosynthesis of triglycerides is also known as the phosphatidic acid pathway, and it is mainly associated with the liver and adipose tissue. All membrane-localized enzymes are coloured dark green in the image. First, dihydroxyacetone phosphate (or glycerone phosphate) from glycolysis is used by the cytosolic enzyme glycerol-3-phosphate dehydrogenase [NAD(+)] to synthesize sn-glycerol 3-phosphate. Second, the mitochondrial outer membrane enzyme glycerol-3-phosphate acyltransferase esterifies an acyl-group to the sn-1 position of sn-glycerol 3-phosphate to form 1-acyl-sn-glycerol 3-phosphate (lysophosphatidic acid or LPA). The next three steps are localized to the endoplasmic reticulum membrane. The enzyme 1-acyl-sn-glycerol-3-phosphate acyltransferase converts LPA into phosphatidic acid (1,2-diacyl-sn-glycerol 3-phosphate) by esterifying an acyl-group to the sn-2 position of the glycerol backbone. Next, magnesium-dependent phosphatidate phosphatase catalyzes the conversion of phosphatidic acid into diacylglycerol. Last, the enzyme diacylglycerol O-acyltransferase synthesizes triacylglycerol from diacylglycerol and a fatty acyl-CoA.

Proteins
Glycerol-3-phosphate dehydrogenase [NAD(+)] (Gpd1l, D3ZAP9); Glycerol-3-phosphate acyltransferase 2, mitochondrial (Gpat2, D3ZI76); 1-acylglycerol-3-phosphate O-acyltransferase 1; Lipin 2; Diacylglycerol O-acyltransferase 1 (Dgat1, Q9ERM3)

Metabolites
Coenzyme A; DG(20:0/20:0/0:0); Dihydroxyacetone phosphate; Eicosanoyl-CoA; Glycerol 3-phosphate; Hydrogen Ion; Isotetracosanoyl-CoA; LPA(20:0/0:0); NAD; NADH; PA(20:0/20:0); Phosphate; TG(20:0/20:0/i-24:0); Water

Steps
1. NADH + Dihydroxyacetone phosphate + Hydrogen Ion => NAD + Glycerol 3-phosphate; catalysed by Glycerol-3-phosphate dehydrogenase [NAD(+)], cytoplasmic (Gpd1l)
2. Eicosanoyl-CoA + Glycerol 3-phosphate => Coenzyme A + LPA(20:0/0:0); catalysed by Glycerol-3-phosphate acyltransferase 2, mitochondrial (Gpat2)
3. Transport: LPA(20:0/0:0) [Mitochondrial Outer Membrane] => LPA(20:0/0:0) [Endoplasmic Reticulum Membrane]
4. Eicosanoyl-CoA + LPA(20:0/0:0) => Coenzyme A + PA(20:0/20:0); catalysed by 1-acylglycerol-3-phosphate O-acyltransferase 1
5. Water + PA(20:0/20:0) => DG(20:0/20:0/0:0) + Phosphate; catalysed by Lipin 2
6. Isotetracosanoyl-CoA + DG(20:0/20:0/0:0) => Coenzyme A + TG(20:0/20:0/i-24:0); catalysed by Diacylglycerol O-acyltransferase (Dgat1)

Linked pathways
Glycolysis via Dihydroxyacetone phosphate